One subsystem of Path2Models BMID000000141632, a genome-scale metabolic model of Vibrio fischeri (strain ATCC 700601 / ES114): 1 reaction and 1 gene.
The model assigns no subsystems; reactions are grouped by the KEGG pathway of their KEGG reaction, so a group may be only a fragment of its pathway. Arrows are two-way because the pipeline did not curate directions.

1. S-Adenosyl-L-methionine:thiopurine S-methyltransferase, EC 2.1.1.67
   H(+) + 6-methylthiopurine + S-adenosyl-L-homocysteine ⇌ purine-6-thiol + S-adenosyl-L-methionine  (intracellular)
   Genes: MetaCyc_GIWP_1585_MONOMER
   KEGG R03701, R08236

Subsystem: Drug metabolism - other enzymes